One carbon pool by folate in Fusobacterium varium
Subsystem of 856.21 (emmamglass/PATHGENN), a genome-scale metabolic model of Fusobacterium varium. It holds 14 reactions and 12 genes.
The model file names no subsystems; reactions are grouped by the subsystem or pathway that their identifiers have in BiGG, VMH, KEGG or MetaCyc, so a group may be only a fragment of its pathway.
Identifiers like fva:FV113G1_06280 are KEGG genes, often of other species, which seem to stand in for this genome's matching genes.

reaction | equation | compartment | EC | gene rule | PMID
rxn32228_c: 5-Formyltetrahydrofolate Cyclo-Ligase | 5-Formyltetrahydrofolate + ATP => 5-10-Methenyltetrahydrofolate + ADP + Phosphate | cytosol | 6.3.3.2 | fva:FV113G1_06280 | -
rxn35246_c: Methenyltetrahydrofolate Cyclohydrolase | H+ + 10-Formyltetrahydrofolate <=> H2O + 5-10-Methenyltetrahydrofolate | cytosol | 3.5.4.9 | pbk:Back11_04660 or fva:FV113G1_22850 | -
rxn32777_c: Methylenetetrahydrofolate Dehydrogenase (Nadp+) | NADPH + 5-10-Methenyltetrahydrofolate <=> NADP + 5-10-Methylenetetrahydrofolate | cytosol | 1.5.1.5 | pbk:Back11_04660 or fva:FV113G1_22850 | -
rxn35346_c: 5-Methyltetrahydrofolate:Nad+ Oxidoreductase | 5-10-Methylenetetrahydrofolate + NADH + H+ <=> 5-Methyltetrahydrofolate + NAD | cytosol | 1.5.1.20 | fva:FV113G1_25030 | -
rxn31870_c: 5,10-methylenetetrahydrofolate reductase (FADH)-(NADP) | NADPH + H+ + 5-10-Methylenetetrahydrofolate <=> NADP + 5-Methyltetrahydrofolate | cytosol | 1.5.1.20 | fva:FV113G1_25030 | -
rxn35343_c: N2-Formyl-N1-(5-phospho-D-ribosyl)glycinamide formyltransferase | N-Formyl-GAR + 2 H+ + Tetrahydrofolate <=> GAR + H2O + 5-10-Methenyltetrahydrofolate | cytosol | 2.1.2.2 | fva:FV113G1_17610 | -
rxn30128_c: 10-Formyltetrahydrofolate:L-methionyl-tRNA N-formyltransferase | 10-Formyltetrahydrofolate + L-Methionyl-tRNA <=> Tetrahydrofolate + N-Formylmethionyl-tRNA + H+ | cytosol | 2.1.2.9 | tmr:Tmar_0918 or vsh:BSZ05_05195 or fva:FV113G1_22860 | -
rxn31923_c: Formate--Tetrahydrofolate Ligase | ATP + Formate + Tetrahydrofolate <=> ADP + Phosphate + 10-Formyltetrahydrofolate | cytosol | 6.3.4.3 | asac:ATHSA_0965 or ful:C4N20_13400 or fva:FV113G1_17670 | -
rxn12649_c: 5,6,7,8-Tetrahydrofolate:Nadp+ Oxidoreductase | Folate + 2 NADPH + 2 H+ <=> 2 NADP + Tetrahydrofolate | cytosol | 1.5.1.3 | ful:C4N20_07605 | -
rxn30104_c: 5,6,7,8-tetrahydrofolate:NADP+ oxidoreductase | NADP + Tetrahydrofolate <=> NADPH + H+ + Dihydrofolate | cytosol | 1.5.1.3 | ful:C4N20_07605 | -
rxn01601_c: Dihydrofolate:NAD+ oxidoreductase | Dihydrofolate + NAD <=> NADH + H+ + Folate | cytosol | 1.5.1.3 | ful:C4N20_07605 | -
rxn14120_c: 5,6,7,8-Tetrahydrofolate:NAD+ oxidoreductase | 2 NAD + Tetrahydrofolate <=> 2 NADH + 2 H+ + Folate | cytosol | 1.5.1.3 | ful:C4N20_07605 | -
rxn01602_c: Dihydrofolate:NADP+ oxidoreductase | NADP + Dihydrofolate <=> NADPH + H+ + Folate | cytosol | 1.5.1.3 | ful:C4N20_07605 | -
rxn32434_c: 5,6,7,8-Tetrahydrofolate:NAD+ oxidoreductase | NADH + H+ + Dihydrofolate <=> NAD + Tetrahydrofolate | cytosol | 1.5.1.3 | ful:C4N20_07605 | -

Genes: tmr:Tmar_0918, vsh:BSZ05_05195, fva:FV113G1_22860, fva:FV113G1_06280, fva:FV113G1_25030, asac:ATHSA_0965, ful:C4N20_13400, fva:FV113G1_17670, pbk:Back11_04660, fva:FV113G1_22850, ful:C4N20_07605, fva:FV113G1_17610